One subsystem of 1382927.3 (emmamglass/Bacterial_Pathogens_GENRE_Database), a genome-scale metabolic model of Helicobacter pylori oki898: 6 reactions and 9 genes.
The model file names no subsystems; reactions are grouped by the subsystem or pathway that their identifiers have in BiGG, VMH, KEGG or MetaCyc, so a group may be only a fragment of its pathway.
Identifiers like hpyj:HPOKI898_04735 are KEGG genes, often of other species, which seem to stand in for this genome's matching genes.

1. ATP:propanoate phosphotransferase, EC 2.7.2.1, 2.7.2.15
   Propionate + ATP <-> Propionyl phosphate + ADP  (cytosol)
   Genes: hpyj:HPOKI898_04735

2. PTAALT-RXN, EC 2.3.1.-, 2.3.1.222, 2.3.1.8
   Phosphate + Propionyl-CoA <-> CoA + Propionyl phosphate  (cytosol)
   Genes: hpyj:HPOKI898_04740

3. 2-oxobutanoate:ferredoxin 2-oxidoreductase (CoA-propanoylating), EC 1.2.7.1, 1.2.7.2
   2-Oxobutyrate + CoA + 2 Oxidizedferredoxin <-> Propionyl-CoA + CO2 + H+ + 2 Reducedferredoxin  (cytosol)
   Genes: hpy:HP1109 or hpyf:HPOKI422_05865 or hpy:HP1108 or hpyj:HPOKI898_05845

4. Propionyladenylate:Coa Propionyltransferase, EC 6.2.1.1, 6.2.1.17
   CoA + Propionyladenylate <-> AMP + H+ + Propionyl-CoA  (cytosol)
   Genes: lok:Loa_02491 or hpyo:HPOK113_0409

5. ATP:propanoate adenyltransferase, EC 6.2.1.1, 6.2.1.17
   ATP + Propionate -> Propionyladenylate + PPi  (cytosol)
   Genes: lok:Loa_02491 or hpyo:HPOK113_0409

6. 2-Methylisocitrate Dehydratase, EC 4.2.1.99
   cis-2-Methylaconitate + H2O <-> Methylisocitrate  (cytosol)
   Genes: hpyf:HPOKI422_03120

Genes: hpyj:HPOKI898_04735, hpy:HP1109, hpyf:HPOKI422_05865, hpy:HP1108, hpyj:HPOKI898_05845, lok:Loa_02491, hpyo:HPOK113_0409, hpyf:HPOKI422_03120, hpyj:HPOKI898_04740

Subsystem: Propanoate metabolism